One subsystem of Vibrio cholerae O395 SEED model (ModelSEED/ProjectNotebooks), a genome-scale metabolic model of Vibrio cholerae O395: 7 reactions and 7 genes.

1. L-Aspartate-4-semialdehyde hydro-lyase (adding pyruvate and, EC 4.2.1.52
   Pyruvate + L-Aspartate4-semialdehyde => 2 H2O + H+ + Dihydrodipicolinate  (cytosol)
   Genes: peg.2374

2. 2,3,4,5-Tetrahydrodipicolinate:NADP+ oxidoreductase, EC 1.3.1.26
   NADP + tetrahydrodipicolinate <=> NADPH + H+ + Dihydrodipicolinate  (cytosol)
   Genes: peg.2574

3. N-Succinyl-LL-2,6-diaminoheptanedioate amidohydrolase, EC 3.5.1.18
   H2O + N-Succinyl-L-2,6-diaminopimelate <=> Succinate + LL-2,6-Diaminopimelate  (cytosol)
   Genes: peg.2371

4. LL-2,6-Diaminoheptanedioate 2-epimerase, EC 5.1.1.7
   LL-2,6-Diaminopimelate <=> meso-2,6-Diaminopimelate  (cytosol)
   Genes: peg.2942

5. meso-2,6-Diaminoheptanedioate carboxy-lyase, EC 4.1.1.20
   H+ + meso-2,6-Diaminopimelate => CO2 + L-Lysine  (cytosol)
   Genes: peg.2943

6. Succinyl-CoA:2,3,4,5-tetrahydropyridine-2,6-dicarboxylate, EC 2.3.1.117
   H2O + Succinyl-CoA + tetrahydrodipicolinate <=> CoA + N-Succinyl-L-2-amino-6-oxopimelate  (cytosol)
   Genes: peg.2519

7. N-Succinyl-L-2,6-diaminoheptanedioate:2-ocoglytarate, EC 2.6.1.17
   2-Oxoglutarate + N-Succinyl-L-2,6-diaminopimelate <=> L-Glutamate + N-Succinyl-L-2-amino-6-oxopimelate  (cytosol)
   Genes: peg.2777

Genes: peg.2943, peg.2942, peg.2374, peg.2371, peg.2519, peg.2574, peg.2777

Subsystem: Lysine Biosynthesis DAP Pathway